A KEGG organism pathway
Organism: Staphylococcus aureus subsp. aureus VC40 (Prokaryotes > Bacteria > Bacilli > Staphylococcus)
The steps and any description are KEGG's general ones. This genome's genes are matched to them by orthology.

[Reaction sequence 1]
1) Pyruvate => (S)-2-Acetolactate. (S)-2-Acetolactate + CO2 <=> 2 Pyruvate (R00226, EC 2.2.1.6). Catalysed by acetolactate synthase I/II/III large subunit: SAVC_09150, SAVC_09925; acetolactate synthase I/III small subunit: SAVC_09155.
2) (S)-2-Acetolactate <=> 3-Hydroxy-3-methyl-2-oxobutanoic acid (R05071, EC 1.1.1.86). Catalysed by ketol-acid reductoisomerase: SAVC_09160.
3) 3-Hydroxy-3-methyl-2-oxobutanoic acid => (R)-2,3-Dihydroxy-3-methylbutanoate. (R)-2,3-Dihydroxy-3-methylbutanoate + NADP+ <=> 3-Hydroxy-3-methyl-2-oxobutanoic acid + NADPH + H+ (R04440, EC 1.1.1.86). Catalysed by ketol-acid reductoisomerase: SAVC_09160.
- Alternative to steps 2-3: (S)-2-Acetolactate => (R)-2,3-Dihydroxy-3-methylbutanoate. (R)-2,3-Dihydroxy-3-methylbutanoate + NADP+ <=> (S)-2-Acetolactate + NADPH + H+ (R04439, EC 1.1.1.86). Catalysed by ketol-acid reductoisomerase: SAVC_09160.
4) (R)-2,3-Dihydroxy-3-methylbutanoate => 3-Methyl-2-oxobutanoic acid. (R)-2,3-Dihydroxy-3-methylbutanoate <=> 3-Methyl-2-oxobutanoic acid + H2O (R04441, EC 4.2.1.9). Catalysed by dihydroxy-acid dehydratase: SAVC_09145.
5) 3-Methyl-2-oxobutanoic acid <=> L-Valine. L-Valine + 2-Oxoglutarate <=> 3-Methyl-2-oxobutanoic acid + L-Glutamate (R01214, EC 2.6.1.42). Catalysed by branched-chain amino acid aminotransferase: SAVC_02360.
6) New starting compound: 2-Oxobutanoate => (S)-2-Aceto-2-hydroxybutanoate. Pyruvate + 2-Oxobutanoate <=> (S)-2-Aceto-2-hydroxybutanoate + CO2 (R08648, EC 2.2.1.6). Catalysed by acetolactate synthase I/II/III large subunit: SAVC_09150, SAVC_09925; acetolactate synthase I/III small subunit: SAVC_09155.
7) (S)-2-Aceto-2-hydroxybutanoate <=> (R)-3-Hydroxy-3-methyl-2-oxopentanoate (R05069, EC 1.1.1.86). Catalysed by ketol-acid reductoisomerase: SAVC_09160.
8) (R)-3-Hydroxy-3-methyl-2-oxopentanoate => (R)-2,3-Dihydroxy-3-methylpentanoate. (R)-2,3-Dihydroxy-3-methylpentanoate + NADP+ <=> (R)-3-Hydroxy-3-methyl-2-oxopentanoate + NADPH + H+ (R05068, EC 1.1.1.86). Catalysed by ketol-acid reductoisomerase: SAVC_09160.
9) (R)-2,3-Dihydroxy-3-methylpentanoate => (S)-3-Methyl-2-oxopentanoic acid. (R)-2,3-Dihydroxy-3-methylpentanoate <=> (S)-3-Methyl-2-oxopentanoic acid + H2O (R05070, EC 4.2.1.9). Catalysed by dihydroxy-acid dehydratase: SAVC_09145.
10) (S)-3-Methyl-2-oxopentanoic acid <=> L-Isoleucine. L-Isoleucine + 2-Oxoglutarate <=> (S)-3-Methyl-2-oxopentanoic acid + L-Glutamate (R02199, EC 2.6.1.42). Catalysed by branched-chain amino acid aminotransferase: SAVC_02360.

[Reaction sequence 2]
1) Oxaloacetate + Acetyl-CoA => Citrate. Citrate + CoA <=> Acetyl-CoA + H2O + Oxaloacetate (R00351, EC 2.3.3.5). Catalysed by 2-methylcitrate synthase: SAVC_07680.
2) Citrate => Isocitrate. Citrate <=> cis-Aconitate + H2O (R01325, EC 4.2.1.3). Catalysed by aconitate hydratase A / 2-methylisocitrate dehydratase: SAVC_05995. Then: Isocitrate <=> cis-Aconitate + H2O (R01900, EC 4.2.1.3). Catalysed by aconitate hydratase A / 2-methylisocitrate dehydratase: SAVC_05995. Alternatively: Citrate <=> Isocitrate (R01324, EC 4.2.1.3). Catalysed by aconitate hydratase A / 2-methylisocitrate dehydratase: SAVC_05995.
3) Isocitrate => 2-Oxoglutarate. Isocitrate + NADP+ <=> Oxalosuccinate + NADPH + H+ (R01899, EC 1.1.1.42). Catalysed by isocitrate dehydrogenase: SAVC_07675. Then: Oxalosuccinate <=> 2-Oxoglutarate + CO2 (R00268, EC 1.1.1.42). Catalysed by isocitrate dehydrogenase: SAVC_07675. Alternatively: Isocitrate + NADP+ <=> 2-Oxoglutarate + CO2 + NADPH + H+ (R00267, EC 1.1.1.42). Catalysed by isocitrate dehydrogenase: SAVC_07675.

[Reaction sequence 3]
1) 3-Methyl-2-oxobutanoic acid + Acetyl-CoA => alpha-Isopropylmalate. alpha-Isopropylmalate + CoA <=> Acetyl-CoA + 3-Methyl-2-oxobutanoic acid + H2O (R01213, EC 2.3.3.13). Catalysed by 2-isopropylmalate synthase: SAVC_04055, SAVC_09165.
2) alpha-Isopropylmalate => (2R,3S)-3-Isopropylmalate. alpha-Isopropylmalate <=> 2-Isopropylmaleate + H2O (R03968, EC 4.2.1.33). Catalysed by 3-isopropylmalate/(R)-2-methylmalate dehydratase large subunit: SAVC_09175; 3-isopropylmalate/(R)-2-methylmalate dehydratase small subunit: leuD (SAVC_09180). Then: (2R,3S)-3-Isopropylmalate <=> 2-Isopropylmaleate + H2O (R04001, EC 4.2.1.33). Catalysed by 3-isopropylmalate/(R)-2-methylmalate dehydratase large subunit: SAVC_09175; 3-isopropylmalate/(R)-2-methylmalate dehydratase small subunit: leuD.
3) (2R,3S)-3-Isopropylmalate => 4-Methyl-2-oxopentanoate. (2R,3S)-3-Isopropylmalate + NAD+ <=> (2S)-2-Isopropyl-3-oxosuccinate + NADH + H+ (R04426, EC 1.1.1.85). Catalysed by 3-isopropylmalate dehydrogenase: SAVC_09170. Then: 4-Methyl-2-oxopentanoate + CO2 <=> (2S)-2-Isopropyl-3-oxosuccinate (R01652). Non-enzymatic.

[Reaction sequence 4 (genes listed for only part of it)]
1) L-Glutamate => N-Acetyl-L-glutamate. Acetyl-CoA + L-Glutamate <=> CoA + N-Acetyl-L-glutamate (R00259, EC 2.3.1.1). Catalysed by glutamate N-acetyltransferase / amino-acid N-acetyltransferase: argJ (SAVC_00680).
2) N-Acetyl-L-glutamate => N-Acetyl-L-glutamate 5-phosphate. ATP + N-Acetyl-L-glutamate <=> ADP + N-Acetyl-L-glutamate 5-phosphate (R02649, EC 2.7.2.8). Catalysed by acetylglutamate kinase: SAVC_00675.
3) N-Acetyl-L-glutamate 5-phosphate => N-Acetyl-L-glutamate 5-semialdehyde. N-Acetyl-L-glutamate 5-semialdehyde + Orthophosphate + NADP+ <=> N-Acetyl-L-glutamate 5-phosphate + NADPH + H+ (R03443, EC 1.2.1.38). Catalysed by N-acetyl-gamma-glutamyl-phosphate reductase: argC (SAVC_00685).
4) N-Acetyl-L-glutamate 5-semialdehyde => N-Acetylornithine. Reaction R02283. No gene is listed for this step.
5) N-Acetylornithine => L-Ornithine. N-Acetylornithine + L-Glutamate <=> L-Ornithine + N-Acetyl-L-glutamate (R02282, EC 2.3.1.35). Catalysed by glutamate N-acetyltransferase / amino-acid N-acetyltransferase: argJ.

[Reaction sequence 5 (genes listed for only part of it)]
1) Pyruvate => (R)-2-Methylmalate. Reaction R07399. No gene is listed for this step.
2) (R)-2-Methylmalate => 2-Methylmaleate. (R)-2-Methylmalate <=> 2-Methylmaleate + H2O (R03896, EC 4.2.1.35). Catalysed by 3-isopropylmalate/(R)-2-methylmalate dehydratase large subunit: SAVC_09175; 3-isopropylmalate/(R)-2-methylmalate dehydratase small subunit: leuD.
3) 2-Methylmaleate => D-erythro-3-Methylmalate. 2-Methylmaleate + H2O <=> D-erythro-3-Methylmalate (R03898, EC 4.2.1.35). Catalysed by 3-isopropylmalate/(R)-2-methylmalate dehydratase large subunit: SAVC_09175; 3-isopropylmalate/(R)-2-methylmalate dehydratase small subunit: leuD.
4) D-erythro-3-Methylmalate => 2-Oxobutanoate. 2-Oxobutanoate + CO2 + NADH + H+ <=> D-erythro-3-Methylmalate + NAD+ (R00994, EC 1.1.1.85). Catalysed by 3-isopropylmalate dehydrogenase: SAVC_09170.

[Further reactions]
- L-Aspartate => 4-Phospho-L-aspartate. ATP + L-Aspartate <=> ADP + 4-Phospho-L-aspartate (R00480, EC 2.7.2.4). Catalysed by aspartate kinase: SAVC_05875, SAVC_06210.
- 4-Phospho-L-aspartate => L-Aspartate 4-semialdehyde. L-Aspartate 4-semialdehyde + Orthophosphate + NADP+ <=> 4-Phospho-L-aspartate + NADPH + H+ (R02291, EC 1.2.1.11). Catalysed by aspartate-semialdehyde dehydrogenase: SAVC_06215.
- 2-Oxoglutarate => Succinyl-CoA. 2 Reduced ferredoxin + Succinyl-CoA + CO2 + 2 H+ <=> 2 Oxidized ferredoxin + 2-Oxoglutarate + CoA (R01197, EC 1.2.7.11, 1.2.7.3). Catalysed by 2-oxoglutarate/2-oxoacid ferredoxin oxidoreductase subunit alpha: SAVC_05610; 2-oxoglutarate/2-oxoacid ferredoxin oxidoreductase subunit beta: SAVC_05615.
- 2-Oxoglutarate => Succinyl-CoA. 2-Oxoglutarate + CoA + NAD+ <=> Succinyl-CoA + CO2 + NADH + H+ (R08549, EC 1.2.1.105). Catalysed by 2-oxoglutarate dehydrogenase E1 component: sucA (SAVC_06315); dihydrolipoyl dehydrogenase: SAVC_04640, SAVC_06840; 2-oxoglutarate dehydrogenase E2 component (dihydrolipoamide succinyltransferase): SAVC_06310.
- 2-Oxoadipate => Glutaryl-CoA. 2-Oxoadipate + CoA + NAD+ <=> Glutaryl-CoA + CO2 + NADH + H+ (R01933, EC 1.2.1.-). Catalysed by dihydrolipoyl dehydrogenase: SAVC_04640, SAVC_06840; 2-oxoglutarate dehydrogenase E2 component (dihydrolipoamide succinyltransferase): SAVC_06310.
- Pyruvate => Acetyl-CoA. Pyruvate + CoA + NAD+ <=> Acetyl-CoA + CO2 + NADH + H+ (R00209, EC 1.2.1.104). Catalysed by pyruvate dehydrogenase E1 component subunit alpha: SAVC_04625; pyruvate dehydrogenase E1 component subunit beta: SAVC_04630; dihydrolipoyl dehydrogenase: SAVC_04640, SAVC_06840; pyruvate dehydrogenase E2 component (dihydrolipoyllysine-residue acetyltransferase): SAVC_04635.
- Pyruvate => Acetyl-CoA. 2 Reduced ferredoxin + Acetyl-CoA + CO2 + 2 H+ <=> 2 Oxidized ferredoxin + Pyruvate + CoA (R01196, EC 1.2.7.11). Catalysed by 2-oxoglutarate/2-oxoacid ferredoxin oxidoreductase subunit alpha: SAVC_05610; 2-oxoglutarate/2-oxoacid ferredoxin oxidoreductase subunit beta: SAVC_05615.
- (S)-2-Acetolactate => (R)-Acetoin. (S)-2-Acetolactate <=> (R)-Acetoin + CO2 (R02948, EC 4.1.1.5). Catalysed by acetolactate decarboxylase: SAVC_09920, SAVC_11875.
- 3-Methyl-2-oxobutanoic acid => 2-Methylpropanoyl-CoA. 3-Methyl-2-oxobutanoic acid + CoA + NAD+ <=> 2-Methylpropanoyl-CoA + CO2 + NADH + H+ (R01210, EC 1.2.1.25). Catalysed by 2-oxoisovalerate dehydrogenase E1 component subunit alpha: SAVC_06835; 2-oxoisovalerate dehydrogenase E1 component subunit beta: SAVC_06830; dihydrolipoyl dehydrogenase: SAVC_04640, SAVC_06840; 2-oxoisovalerate dehydrogenase E2 component (dihydrolipoyl transacylase): SAVC_06825.
- 2-Oxobutanoate <=> (S)-2-Aminobutanoate. (S)-2-Aminobutanoate + 2-Oxoglutarate <=> 2-Oxobutanoate + L-Glutamate (R10991, EC 2.6.1.42). Catalysed by branched-chain amino acid aminotransferase: SAVC_02360.
- (S)-3-Methyl-2-oxopentanoic acid => (S)-2-Methylbutanoyl-CoA. (S)-3-Methyl-2-oxopentanoic acid + CoA + NAD+ <=> (S)-2-Methylbutanoyl-CoA + CO2 + NADH + H+ (R03171, EC 1.2.1.25). Catalysed by 2-oxoisovalerate dehydrogenase E1 component subunit alpha: SAVC_06835; 2-oxoisovalerate dehydrogenase E1 component subunit beta: SAVC_06830; dihydrolipoyl dehydrogenase: SAVC_04640, SAVC_06840; 2-oxoisovalerate dehydrogenase E2 component (dihydrolipoyl transacylase): SAVC_06825.
- alpha-Isopropylmalate => (2R,3S)-3-Isopropylmalate. (2R,3S)-3-Isopropylmalate <=> alpha-Isopropylmalate (R10170, EC 4.2.1.33). Catalysed by 3-isopropylmalate/(R)-2-methylmalate dehydratase large subunit: SAVC_09175; 3-isopropylmalate/(R)-2-methylmalate dehydratase small subunit: leuD.
- (2R,3S)-3-Isopropylmalate => 4-Methyl-2-oxopentanoate. (2R,3S)-3-Isopropylmalate + NAD+ <=> 4-Methyl-2-oxopentanoate + CO2 + NADH + H+ (R10052, EC 1.1.1.85). Catalysed by 3-isopropylmalate dehydrogenase: SAVC_09170.
- 4-Methyl-2-oxopentanoate <=> L-Leucine. L-Leucine + 2-Oxoglutarate <=> 4-Methyl-2-oxopentanoate + L-Glutamate (R01090, EC 2.6.1.42). Catalysed by branched-chain amino acid aminotransferase: SAVC_02360.
- 4-Methyl-2-oxopentanoate => 3-Methylbutanoyl-CoA. 4-Methyl-2-oxopentanoate + CoA + NAD+ <=> 3-Methylbutanoyl-CoA + CO2 + NADH + H+ (R01651, EC 1.2.1.25). Catalysed by 2-oxoisovalerate dehydrogenase E1 component subunit alpha: SAVC_06835; 2-oxoisovalerate dehydrogenase E1 component subunit beta: SAVC_06830; dihydrolipoyl dehydrogenase: SAVC_04640, SAVC_06840; 2-oxoisovalerate dehydrogenase E2 component (dihydrolipoyl transacylase): SAVC_06825.
- 2-(2'-Methylthio)ethylmalic acid <=> 3-(2'-Methylthio)ethylmalic acid (R08620, EC 4.2.1.170). Catalysed by 3-isopropylmalate/(R)-2-methylmalate dehydratase large subunit: SAVC_09175.
- Links 2-Oxo-5-methylthiopentanoic acid and Homomethionine. 2-Oxo-5-methylthiopentanoic acid + L-Amino acid <=> Homomethionine + 2-Oxo acid (R08622, EC 2.6.1.-). Catalysed by branched-chain amino acid aminotransferase: SAVC_02360.
- 2-(3'-Methylthio)propylmalic acid <=> 3-(3'-Methylthio)propylmalic acid (R08624, EC 4.2.1.170). Catalysed by 3-isopropylmalate/(R)-2-methylmalate dehydratase large subunit: SAVC_09175.
- Links 2-Oxo-6-methylthiohexanoic acid and Dihomomethionine. 2-Oxo-6-methylthiohexanoic acid + L-Amino acid <=> Dihomomethionine + 2-Oxo acid (R08626, EC 2.6.1.-). Catalysed by branched-chain amino acid aminotransferase: SAVC_02360.
- 2-(4'-Methylthio)butylmalic acid <=> 3-(4'-Methylthio)butylmalic acid (R08628, EC 4.2.1.170). Catalysed by 3-isopropylmalate/(R)-2-methylmalate dehydratase large subunit: SAVC_09175.
- 2-(5'-Methylthio)pentylmalic acid <=> 3-(5'-Methylthio)pentylmalic acid (R08634, EC 4.2.1.170). Catalysed by 3-isopropylmalate/(R)-2-methylmalate dehydratase large subunit: SAVC_09175.
- 2-(6'-Methylthio)hexylmalic acid <=> 3-(6'-Methylthio)hexylmalic acid (R08641, EC 4.2.1.170). Catalysed by 3-isopropylmalate/(R)-2-methylmalate dehydratase large subunit: SAVC_09175.
- 2-(7'-Methylthio)heptylmalic acid <=> 3-(7'-Methylthio)heptylmalic acid (R08645, EC 4.2.1.170). Catalysed by 3-isopropylmalate/(R)-2-methylmalate dehydratase large subunit: SAVC_09175.

The pathway described above: 2-Oxocarboxylic acid metabolism - Staphylococcus aureus subsp. aureus VC40
KEGG pathway suv01210
Class: Pathway map

[Modules complete in this genome]
- Valine/isoleucine biosynthesis, pyruvate => valine / 2-oxobutanoate => isoleucine (M00019)
- Citrate cycle, first carbon oxidation, oxaloacetate => 2-oxoglutarate (M00010)
- Citrate cycle, second carbon oxidation, 2-oxoglutarate => oxaloacetate (M00011)
- Leucine biosynthesis, 2-oxoisovalerate => 2-oxoisocaproate (M00432)
- Pyruvate oxidation, pyruvate => acetyl-CoA (M00307)
